One subsystem of Desulfovibrio_1 (cgj-tang/MAMBO_MCMC_run), a genome-scale metabolic model of Nitratidesulfovibrio vulgaris DP4: 6 reactions and 4 genes.
The model file names no subsystems; reactions are grouped by the subsystem or pathway that their identifiers have in BiGG, VMH, KEGG or MetaCyc, so a group may be only a fragment of its pathway.

- 4 O2 + 2 3-Hydroxyanthranilate <-> 2 H2O2 + 2 H+ + 2 O2- + Cinnavalininate in the cytosol_0. Hydorogen-peroxide:hydrogen-peroxide oxidoreductase (EC 1.11.1.21, 1.11.1.6), encoded by fig|391774.8.peg.68.
- L-Tryptophan + H+ -> CO2 + Tryptamine in the cytosol_0. L-Tryptophan decarboxy-lyase (EC 4.1.1.105, 4.1.1.28), encoded by fig|391774.8.peg.2337.
- H2O + L-Tryptophan -> NH3 + Pyruvate + indol in the cytosol_0. L tryptophan indole lyase deaminating pyruvate forming (EC 4.1.99.1), encoded by fig|391774.8.peg.1221.
- H2O + NADP + 5-(2'-Formylethyl)-4,6-dihydroxypicolinate <-> NADPH + 2 H+ + 5-(2'-Carboxyethyl)-4,6-dihydroxypicolinate in the cytosol_0. rxn03366 (EC 1.2.1.-), encoded by fig|391774.8.peg.491.
- H2O + NAD + 5-(2'-Formylethyl)-4,6-dihydroxypicolinate <-> NADH + 2 H+ + 5-(2'-Carboxyethyl)-4,6-dihydroxypicolinate in the cytosol_0. rxn03365 (EC 1.2.1.-), encoded by fig|391774.8.peg.491.
- H+ + Indolepyruvate -> CO2 + Indoleacetaldehyde in the cytosol_0. 3 indol 3 ylpyruvate carboxy lyase 2 indol 3 ylacetaldehyde forming (EC 4.1.1.43, 4.1.1.74), encoded by fig|391774.8.peg.2337.

Genes: fig|391774.8.peg.68, fig|391774.8.peg.2337, fig|391774.8.peg.1221, fig|391774.8.peg.491

Subsystem: Tryptophan metabolism